A KEGG organism pathway
Organism: Peribacillus butanolivorans (Prokaryotes > Bacteria > Bacilli > Peribacillus) (part 2 of 9)
The steps and any description are KEGG's general ones. This genome's genes are matched to them by orthology.

Reaction sequence 5
(11) 1-(5'-Phosphoribosyl)-5-formamido-4-imidazolecarboxamide <=> IMP. IMP + H2O <=> 1-(5'-Phosphoribosyl)-5-formamido-4-imidazolecarboxamide (R01127, EC 3.5.4.10). Catalysed by phosphoribosylaminoimidazolecarboxamide formyltransferase / IMP cyclohydrolase: DTO10_13805.

Reaction sequence 6
(1) beta-D-Glucose 6-phosphate <=> D-Glucono-1,5-lactone 6-phosphate. beta-D-Glucose 6-phosphate + NADP+ <=> D-Glucono-1,5-lactone 6-phosphate + NADPH + H+ (R02736, EC 1.1.1.363, 1.1.1.49). Catalysed by glucose-6-phosphate 1-dehydrogenase: DTO10_02835. Alternatively: beta-D-Glucose 6-phosphate + NAD+ <=> D-Glucono-1,5-lactone 6-phosphate + NADH + H+ (R10907, EC 1.1.1.363). Catalysed by glucose-6-phosphate 1-dehydrogenase: DTO10_02835.
(2) D-Glucono-1,5-lactone 6-phosphate <=> 6-Phospho-D-gluconate. D-Glucono-1,5-lactone 6-phosphate + H2O <=> 6-Phospho-D-gluconate (R02035, EC 3.1.1.31). Catalysed by 6-phosphogluconolactonase: DTO10_00500.
(3) 6-Phospho-D-gluconate <=> D-Ribulose 5-phosphate. 6-Phospho-D-gluconate + NADP+ <=> D-Ribulose 5-phosphate + CO2 + NADPH + H+ (R01528, EC 1.1.1.44). Catalysed by 6-phosphogluconate dehydrogenase: DTO10_02840, gnd (DTO10_13465). Alternatively: 6-Phospho-D-gluconate + NAD+ <=> D-Ribulose 5-phosphate + CO2 + NADH + H+ (R10221, EC 1.1.1.343). Catalysed by 6-phosphogluconate dehydrogenase: DTO10_02840, gnd.
(4) D-Ribulose 5-phosphate <=> D-Xylulose 5-phosphate (R01529, EC 5.1.3.1). Catalysed by ribulose-phosphate 3-epimerase: DTO10_20310.
(5) From the product of step 3: D-Ribulose 5-phosphate <=> D-Ribose 5-phosphate. D-Ribose 5-phosphate <=> D-Ribulose 5-phosphate (R01056, EC 5.3.1.6). Catalysed by ribose 5-phosphate isomerase A: DTO10_23455; ribose 5-phosphate isomerase B: rpiB (DTO10_10730).
(6) D-Ribose 5-phosphate + D-Xylulose 5-phosphate <=> Sedoheptulose 7-phosphate + D-Glyceraldehyde 3-phosphate. Sedoheptulose 7-phosphate + D-Glyceraldehyde 3-phosphate <=> D-Ribose 5-phosphate + D-Xylulose 5-phosphate (R01641, EC 2.2.1.1). Catalysed by transketolase: tkt (DTO10_21940).
(7) Sedoheptulose 7-phosphate + D-Glyceraldehyde 3-phosphate <=> D-Erythrose 4-phosphate + D-Fructose 6-phosphate (R08575, EC 2.2.1.2). Catalysed by transaldolase: fsa (DTO10_10865).
(8) D-Erythrose 4-phosphate + D-Xylulose 5-phosphate <=> D-Fructose 6-phosphate + D-Glyceraldehyde 3-phosphate. D-Fructose 6-phosphate + D-Glyceraldehyde 3-phosphate <=> D-Erythrose 4-phosphate + D-Xylulose 5-phosphate (R01067, EC 2.2.1.1). Catalysed by transketolase: tkt.
(9) D-Fructose 6-phosphate <=> alpha-D-Glucose 6-phosphate. alpha-D-Glucose 6-phosphate <=> D-Fructose 6-phosphate (R13199, EC 5.3.1.9). Catalysed by glucose-6-phosphate isomerase: DTO10_09195.
(10) alpha-D-Glucose 6-phosphate <=> beta-D-Glucose 6-phosphate (R02739, EC 5.3.1.9). Catalysed by glucose-6-phosphate isomerase: DTO10_09195.

Reaction sequence 7
(1) Pyruvate <=> (S)-2-Acetolactate. (S)-2-Acetolactate + CO2 <=> 2 Pyruvate (R00226, EC 2.2.1.6). Catalysed by acetolactate synthase I/II/III large subunit: DTO10_04585, DTO10_13530, DTO10_24440, DTO10_25480, DTO10_25715; acetolactate synthase I/III small subunit: DTO10_04580.
(2) (S)-2-Acetolactate <=> 3-Hydroxy-3-methyl-2-oxobutanoic acid (R05071, EC 1.1.1.86). Catalysed by ketol-acid reductoisomerase: DTO10_04575.
(3) 3-Hydroxy-3-methyl-2-oxobutanoic acid => (R)-2,3-Dihydroxy-3-methylbutanoate. (R)-2,3-Dihydroxy-3-methylbutanoate + NADP+ <=> 3-Hydroxy-3-methyl-2-oxobutanoic acid + NADPH + H+ (R04440, EC 1.1.1.86). Catalysed by ketol-acid reductoisomerase: DTO10_04575.
Alternative to steps 2-3: (S)-2-Acetolactate => (R)-2,3-Dihydroxy-3-methylbutanoate. (R)-2,3-Dihydroxy-3-methylbutanoate + NADP+ <=> (S)-2-Acetolactate + NADPH + H+ (R04439, EC 1.1.1.86). Catalysed by ketol-acid reductoisomerase: DTO10_04575.
(4) (R)-2,3-Dihydroxy-3-methylbutanoate <=> 3-Methyl-2-oxobutanoic acid. (R)-2,3-Dihydroxy-3-methylbutanoate <=> 3-Methyl-2-oxobutanoic acid + H2O (R04441, EC 4.2.1.9). Catalysed by dihydroxy-acid dehydratase: DTO10_00820, ilvD (DTO10_01605).
(5) 3-Methyl-2-oxobutanoic acid <=> L-Valine. L-Valine + 2-Oxoglutarate <=> 3-Methyl-2-oxobutanoic acid + L-Glutamate (R01214, EC 2.6.1.42). Catalysed by branched-chain amino acid aminotransferase: DTO10_00405.
(6) New starting compound: 2-Oxobutanoate <=> (S)-2-Aceto-2-hydroxybutanoate. Pyruvate + 2-Oxobutanoate <=> (S)-2-Aceto-2-hydroxybutanoate + CO2 (R08648, EC 2.2.1.6). Catalysed by acetolactate synthase I/II/III large subunit: DTO10_04585, DTO10_13530, DTO10_24440, DTO10_25480, DTO10_25715; acetolactate synthase I/III small subunit: DTO10_04580.
(7) (S)-2-Aceto-2-hydroxybutanoate <=> (R)-3-Hydroxy-3-methyl-2-oxopentanoate (R05069, EC 1.1.1.86). Catalysed by ketol-acid reductoisomerase: DTO10_04575.
(8) (R)-3-Hydroxy-3-methyl-2-oxopentanoate => (R)-2,3-Dihydroxy-3-methylpentanoate. (R)-2,3-Dihydroxy-3-methylpentanoate + NADP+ <=> (R)-3-Hydroxy-3-methyl-2-oxopentanoate + NADPH + H+ (R05068, EC 1.1.1.86). Catalysed by ketol-acid reductoisomerase: DTO10_04575.
(9) (R)-2,3-Dihydroxy-3-methylpentanoate <=> (S)-3-Methyl-2-oxopentanoic acid. (R)-2,3-Dihydroxy-3-methylpentanoate <=> (S)-3-Methyl-2-oxopentanoic acid + H2O (R05070, EC 4.2.1.9). Catalysed by dihydroxy-acid dehydratase: DTO10_00820, ilvD.
(10) (S)-3-Methyl-2-oxopentanoic acid <=> L-Isoleucine. L-Isoleucine + 2-Oxoglutarate <=> (S)-3-Methyl-2-oxopentanoic acid + L-Glutamate (R02199, EC 2.6.1.42). Catalysed by branched-chain amino acid aminotransferase: DTO10_00405.

Reaction sequence 8
(1) L-Methionine <=> S-Adenosyl-L-methionine. Orthophosphate + Diphosphate + S-Adenosyl-L-methionine <=> ATP + L-Methionine + H2O (R00177, EC 2.5.1.6). Catalysed by S-adenosylmethionine synthetase: DTO10_08460.
(2) S-Adenosyl-L-methionine <=> S-Adenosylmethioninamine. S-Adenosyl-L-methionine + H+ <=> S-Adenosylmethioninamine + CO2 (R00178, EC 4.1.1.50). Catalysed by S-adenosylmethionine decarboxylase: DTO10_00095, DTO10_04980.
(3) S-Adenosylmethioninamine <=> 5'-Methylthioadenosine. S-Adenosylmethioninamine + Putrescine <=> 5'-Methylthioadenosine + Spermidine (R01920, EC 2.5.1.16). Catalysed by spermidine synthase: speE (DTO10_10955), DTO10_26060.
(4) 5'-Methylthioadenosine <=> 5-Methylthio-D-ribose. 5'-Methylthioadenosine + H2O <=> Adenine + 5-Methylthio-D-ribose (R01401, EC 3.2.2.9). Catalysed by adenosylhomocysteine nucleosidase: mtnN (DTO10_03740), DTO10_06540.
(5) 5-Methylthio-D-ribose <=> S-Methyl-5-thio-D-ribose 1-phosphate. ATP + 5-Methylthio-D-ribose <=> ADP + S-Methyl-5-thio-D-ribose 1-phosphate (R04143, EC 2.7.1.100). Catalysed by 5-methylthioribose kinase: DTO10_01380.
Alternative to steps 4-5: 5'-Methylthioadenosine <=> S-Methyl-5-thio-D-ribose 1-phosphate. 5'-Methylthioadenosine + Orthophosphate <=> Adenine + S-Methyl-5-thio-D-ribose 1-phosphate (R01402, EC 2.4.2.28). Catalysed by purine-nucleoside/S-methyl-5'-thioadenosine phosphorylase / adenosine deaminase: pgeF (DTO10_20140).
(6) S-Methyl-5-thio-D-ribose 1-phosphate <=> S-Methyl-5-thio-D-ribulose 1-phosphate (R04420, EC 5.3.1.23). Catalysed by methylthioribose-1-phosphate isomerase: mtnA (DTO10_01385).
(7) S-Methyl-5-thio-D-ribulose 1-phosphate <=> 2,3-Diketo-5-methylthiopentyl-1-phosphate. S-Methyl-5-thio-D-ribulose 1-phosphate <=> 2,3-Diketo-5-methylthiopentyl-1-phosphate + H2O (R07392, EC 4.2.1.109). Catalysed by methylthioribulose-1-phosphate dehydratase: DTO10_01360.
(8) 2,3-Diketo-5-methylthiopentyl-1-phosphate <=> 2-Hydroxy-3-keto-5-methylthiopentenyl-1-phosphate (R07393, EC 5.3.2.5). Catalysed by 2,3-diketo-5-methylthiopentyl-1-phosphate enolase: mtnW (DTO10_01370).
(9) 2-Hydroxy-3-keto-5-methylthiopentenyl-1-phosphate <=> 1,2-Dihydroxy-5-(methylthio)pent-1-en-3-one. 2-Hydroxy-3-keto-5-methylthiopentenyl-1-phosphate + H2O <=> 1,2-Dihydroxy-5-(methylthio)pent-1-en-3-one + Orthophosphate (R07394, EC 3.1.3.87). Catalysed by 2-hydroxy-3-keto-5-methylthiopentenyl-1-phosphate phosphatase: DTO10_01365.
(10) 1,2-Dihydroxy-5-(methylthio)pent-1-en-3-one <=> 4-Methylthio-2-oxobutanoic acid. 1,2-Dihydroxy-5-(methylthio)pent-1-en-3-one + Oxygen <=> 4-Methylthio-2-oxobutanoic acid + Formate (R07364, EC 1.13.11.54). Catalysed by 1,2-dihydroxy-3-keto-5-methylthiopentene dioxygenase: DTO10_01355.
(11) 4-Methylthio-2-oxobutanoic acid => L-Methionine. L-Glutamine + 4-Methylthio-2-oxobutanoic acid <=> 2-Oxoglutaramate + L-Methionine (R12507, EC 2.6.1.117). Catalysed by L-glutamine---4-(methylsulfanyl)-2-oxobutanoate aminotransferase: DTO10_01375.

Reaction sequence 9
(1) alpha-D-Glucose <=> alpha-D-Glucose 6-phosphate. ATP + alpha-D-Glucose <=> ADP + alpha-D-Glucose 6-phosphate (R01786, EC 2.7.1.2). Catalysed by glucokinase: DTO10_03245, DTO10_12590, DTO10_13415.
(2) alpha-D-Glucose 6-phosphate <=> D-Fructose 6-phosphate. Reaction R13199 (DTO10_09195), as in step 9 of reaction sequence 6.
(3) D-Fructose 6-phosphate <=> D-Fructose 1,6-bisphosphate. ATP + D-Fructose 6-phosphate <=> ADP + D-Fructose 1,6-bisphosphate (R00756, EC 2.7.1.11). Catalysed by 6-phosphofructokinase 1: pfkA (DTO10_05075).
(4) D-Fructose 1,6-bisphosphate <=> Glycerone phosphate + D-Glyceraldehyde 3-phosphate (R01068, EC 4.1.2.13). Catalysed by fructose-bisphosphate aldolase, class II: DTO10_10870, DTO10_16000.
(5) Glycerone phosphate <=> D-Glyceraldehyde 3-phosphate. D-Glyceraldehyde 3-phosphate <=> Glycerone phosphate (R01015, EC 5.3.1.1). Catalysed by triosephosphate isomerase (TIM): DTO10_09945.
(6) D-Glyceraldehyde 3-phosphate <=> 3-Phospho-D-glyceroyl phosphate. D-Glyceraldehyde 3-phosphate + Orthophosphate + NAD+ <=> 3-Phospho-D-glyceroyl phosphate + NADH + H+ (R01061, EC 1.2.1.12, 1.2.1.59). Catalysed by glyceraldehyde 3-phosphate dehydrogenase (phosphorylating): gap (DTO10_09955); glyceraldehyde-3-phosphate dehydrogenase (NAD(P)+) (phosphorylating): DTO10_04985. Alternatively: D-Glyceraldehyde 3-phosphate + Orthophosphate + NADP+ <=> 3-Phospho-D-glyceroyl phosphate + NADPH + H+ (R01063, EC 1.2.1.59). Catalysed by glyceraldehyde-3-phosphate dehydrogenase (NAD(P)+) (phosphorylating): DTO10_04985.
(7) 3-Phospho-D-glyceroyl phosphate <=> 3-Phospho-D-glycerate. ATP + 3-Phospho-D-glycerate <=> ADP + 3-Phospho-D-glyceroyl phosphate (R01512, EC 2.7.2.3). Catalysed by phosphoglycerate kinase: pgk (DTO10_09950).
(8) 3-Phospho-D-glycerate <=> 2-Phospho-D-glycerate. 2-Phospho-D-glycerate <=> 3-Phospho-D-glycerate (R01518, EC 5.4.2.11, 5.4.2.12). Catalysed by 2,3-bisphosphoglycerate-dependent phosphoglycerate mutase: DTO10_06925; 2,3-bisphosphoglycerate-independent phosphoglycerate mutase: DTO10_09940.
(9) 2-Phospho-D-glycerate <=> Phosphoenolpyruvate. 2-Phospho-D-glycerate <=> Phosphoenolpyruvate + H2O (R00658, EC 4.2.1.11). Catalysed by enolase 1/2/3: DTO10_09935.
(10) Phosphoenolpyruvate <=> Pyruvate. ATP + Pyruvate <=> ADP + Phosphoenolpyruvate (R00200, EC 2.7.1.40). Catalysed by pyruvate kinase: pyk (DTO10_05070).

Reaction sequence 10
(1) 5-Phospho-alpha-D-ribose 1-diphosphate <=> 1-(5-Phospho-D-ribosyl)-ATP. 1-(5-Phospho-D-ribosyl)-ATP + Diphosphate <=> ATP + 5-Phospho-alpha-D-ribose 1-diphosphate (R01071, EC 2.4.2.17). Catalysed by ATP phosphoribosyltransferase: DTO10_10050; ATP phosphoribosyltransferase regulatory subunit: DTO10_10055.
(2) 1-(5-Phospho-D-ribosyl)-ATP <=> Phosphoribosyl-AMP. 1-(5-Phospho-D-ribosyl)-ATP + H2O <=> Phosphoribosyl-AMP + Diphosphate (R04035, EC 3.6.1.31). Catalysed by phosphoribosyl-AMP cyclohydrolase / phosphoribosyl-ATP pyrophosphohydrolase: DTO10_10020.
(3) Phosphoribosyl-AMP <=> 5-(5-Phospho-D-ribosylaminoformimino)-1-(5-phosphoribosyl)-imidazole-4-carboxamide. Phosphoribosyl-AMP + H2O <=> 5-(5-Phospho-D-ribosylaminoformimino)-1-(5-phosphoribosyl)-imidazole-4-carboxamide (R04037, EC 3.5.4.19). Catalysed by phosphoribosyl-AMP cyclohydrolase / phosphoribosyl-ATP pyrophosphohydrolase: DTO10_10020.
(4) 5-(5-Phospho-D-ribosylaminoformimino)-1-(5-phosphoribosyl)-imidazole-4-carboxamide <=> N-(5'-Phospho-D-1'-ribulosylformimino)-5-amino-1-(5''-phospho-D-ribosyl)-4-imidazolecarboxamide (R04640, EC 5.3.1.16). Catalysed by phosphoribosylformimino-5-aminoimidazole carboxamide ribotide isomerase: hisA (DTO10_10030).
(5) N-(5'-Phospho-D-1'-ribulosylformimino)-5-amino-1-(5''-phospho-D-ribosyl)-4-imidazolecarboxamide <=> D-erythro-1-(Imidazol-4-yl)glycerol 3-phosphate. N-(5'-Phospho-D-1'-ribulosylformimino)-5-amino-1-(5''-phospho-D-ribosyl)-4-imidazolecarboxamide + L-Glutamine <=> D-erythro-1-(Imidazol-4-yl)glycerol 3-phosphate + 1-(5'-Phosphoribosyl)-5-amino-4-imidazolecarboxamide + L-Glutamate (R04558, EC 4.3.2.10). Catalysed by imidazole glycerol-phosphate synthase subunit HisF: DTO10_10025; imidazole glycerol-phosphate synthase subunit HisH: hisH (DTO10_10035).
(6) D-erythro-1-(Imidazol-4-yl)glycerol 3-phosphate <=> 3-(Imidazol-4-yl)-2-oxopropyl phosphate. D-erythro-1-(Imidazol-4-yl)glycerol 3-phosphate <=> 3-(Imidazol-4-yl)-2-oxopropyl phosphate + H2O (R03457, EC 4.2.1.19). Catalysed by imidazoleglycerol-phosphate dehydratase: DTO10_10040.
(7) 3-(Imidazol-4-yl)-2-oxopropyl phosphate <=> L-Histidinol phosphate. L-Histidinol phosphate + 2-Oxoglutarate <=> 3-(Imidazol-4-yl)-2-oxopropyl phosphate + L-Glutamate (R03243, EC 2.6.1.9). Catalysed by histidinol-phosphate aminotransferase: DTO10_02280, DTO10_17785.
(8) L-Histidinol phosphate <=> L-Histidinol. L-Histidinol phosphate + H2O <=> L-Histidinol + Orthophosphate (R03013, EC 3.1.3.15). Catalysed by histidinol-phosphatase (PHP family): DTO10_05280.
(9) L-Histidinol <=> L-Histidinal. L-Histidinol + NAD+ <=> L-Histidinal + NADH + H+ (R03012, EC 1.1.1.23). Catalysed by histidinol dehydrogenase: hisD (DTO10_10045).
(10) L-Histidinal <=> L-Histidine. L-Histidinal + H2O + NAD+ <=> L-Histidine + NADH + H+ (R01163, EC 1.1.1.23). Catalysed by histidinol dehydrogenase: hisD.

Reaction sequence 11 (genes listed for only part of it)
(1) L-Aspartate <=> 4-Phospho-L-aspartate. ATP + L-Aspartate <=> ADP + 4-Phospho-L-aspartate (R00480, EC 2.7.2.4). Catalysed by aspartate kinase: DTO10_04755, DTO10_14315, DTO10_20870.
(2) 4-Phospho-L-aspartate <=> L-Aspartate 4-semialdehyde. L-Aspartate 4-semialdehyde + Orthophosphate + NADP+ <=> 4-Phospho-L-aspartate + NADPH + H+ (R02291, EC 1.2.1.11). Catalysed by aspartate-semialdehyde dehydrogenase: asd (DTO10_20865).
(3) L-Aspartate 4-semialdehyde <=> L-Homoserine. L-Homoserine + NAD+ <=> L-Aspartate 4-semialdehyde + NADH + H+ (R01773, EC 1.1.1.3). Catalysed by homoserine dehydrogenase: DTO10_09450. Alternatively: L-Homoserine + NADP+ <=> L-Aspartate 4-semialdehyde + NADPH + H+ (R01775, EC 1.1.1.3). Catalysed by homoserine dehydrogenase: DTO10_09450.
(4) L-Homoserine <=> O-Succinyl-L-homoserine. Succinyl-CoA + L-Homoserine <=> CoA + O-Succinyl-L-homoserine (R01777, EC 2.3.1.46). Catalysed by homoserine O-succinyltransferase/O-acetyltransferase: DTO10_01640.
(5) O-Succinyl-L-homoserine <=> L-Cystathionine. O-Succinyl-L-homoserine + L-Cysteine <=> L-Cystathionine + Succinate (R03260, EC 2.5.1.48). Catalysed by cystathionine gamma-synthase: DTO10_17955.
(6) From the product of step 3: L-Homoserine <=> O-Phospho-L-homoserine. ATP + L-Homoserine <=> ADP + O-Phospho-L-homoserine (R01771, EC 2.7.1.39). Catalysed by homoserine kinase: DTO10_09440.
(7) O-Phospho-L-homoserine <=> L-Cystathionine. Reaction R13363. No gene is listed for this step.
(8) L-Cystathionine <=> L-Homocysteine. L-Cystathionine + H2O <=> L-Homocysteine + Ammonia + Pyruvate (R01286, EC 4.4.1.13). Catalysed by cysteine-S-conjugate beta-lyase: DTO10_17950; cysteine-S-conjugate beta-lyase: DTO10_00235, DTO10_07005, DTO10_09240, DTO10_21870.
(9) L-Homocysteine <=> L-Methionine. 5-Methyltetrahydrofolate + L-Homocysteine <=> Tetrahydrofolate + L-Methionine (R00946, EC 2.1.1.13). Catalysed by 5-methyltetrahydrofolate--homocysteine methyltransferase: metH (DTO10_01195); methionine synthase / methylenetetrahydrofolate reductase (NADH): DTO10_01200. Alternatively: 5-Methyltetrahydropteroyltri-L-glutamate + L-Homocysteine <=> Tetrahydropteroyltri-L-glutamate + L-Methionine (R04405, EC 2.1.1.14). Catalysed by 5-methyltetrahydropteroyltriglutamate--homocysteine methyltransferase: metE (DTO10_15255).

Reaction sequence 12
(1) Cob(II)yrinate a,c diamide <=> Adenosyl cobyrinate a,c diamide. 2 ATP + 2 Cob(II)yrinate a,c diamide + [Reduced NADPH---hemoprotein reductase] <=> 2 Triphosphate + 2 Adenosyl cobyrinate a,c diamide + [Oxidized NADPH---hemoprotein reductase] (R12184, EC 2.5.1.17). Catalysed by cob(I)alamin adenosyltransferase: DTO10_11135, DTO10_13635; cob(I)alamin adenosyltransferase: DTO10_24015.
(2) Adenosyl cobyrinate a,c diamide <=> Adenosyl cobyrinate hexaamide. Adenosyl cobyrinate a,c diamide + 4 L-Glutamine + 4 ATP + 4 H2O <=> Adenosyl cobyrinate hexaamide + 4 L-Glutamate + 4 Orthophosphate + 4 ADP (R05225, EC 6.3.5.10). Catalysed by adenosylcobyric acid synthase: DTO10_24020.
(3) Adenosyl cobyrinate hexaamide <=> Adenosyl cobinamide. ATP + Adenosyl cobyrinate hexaamide + (R)-1-Aminopropan-2-ol <=> ADP + Orthophosphate + Adenosyl cobinamide (R07302, EC 6.3.1.10). Catalysed by adenosylcobinamide-phosphate synthase: cobD (DTO10_11165).
(4) Adenosyl cobinamide <=> Adenosyl cobinamide phosphate. Adenosyl cobinamide + ATP <=> Adenosyl cobinamide phosphate + ADP (R05221, EC 2.7.1.156). Catalysed by adenosylcobinamide kinase / adenosylcobinamide-phosphate guanylyltransferase: DTO10_11155. Alternatively: Adenosyl cobinamide + GTP <=> Adenosyl cobinamide phosphate + GDP (R06558, EC 2.7.1.156). Catalysed by adenosylcobinamide kinase / adenosylcobinamide-phosphate guanylyltransferase: DTO10_11155.
Alternative to steps 3-4: Adenosyl cobyrinate hexaamide <=> Adenosyl cobinamide phosphate. Adenosyl cobyrinate hexaamide + D-1-Aminopropan-2-ol O-phosphate + ATP <=> Adenosyl cobinamide phosphate + ADP + Orthophosphate (R06529, EC 6.3.1.10). Catalysed by adenosylcobinamide-phosphate synthase: cobD.
(5) Adenosyl cobinamide phosphate <=> Adenosine-GDP-cobinamide. Adenosyl cobinamide phosphate + GTP <=> Adenosine-GDP-cobinamide + Diphosphate (R05222, EC 2.7.7.62). Catalysed by adenosylcobinamide kinase / adenosylcobinamide-phosphate guanylyltransferase: DTO10_11155.
(6) New starting compound: Dimethylbenzimidazole <=> N1-(5-Phospho-alpha-D-ribosyl)-5,6-dimethylbenzimidazole. Nicotinate D-ribonucleotide + Dimethylbenzimidazole <=> Nicotinate + N1-(5-Phospho-alpha-D-ribosyl)-5,6-dimethylbenzimidazole + H+ (R04148, EC 2.4.2.21). Catalysed by nicotinate-nucleotide--dimethylbenzimidazole phosphoribosyltransferase: cobT (DTO10_17030).
(7) N1-(5-Phospho-alpha-D-ribosyl)-5,6-dimethylbenzimidazole <=> alpha-Ribazole. N1-(5-Phospho-alpha-D-ribosyl)-5,6-dimethylbenzimidazole + H2O <=> alpha-Ribazole + Orthophosphate (R04594, EC 3.1.3.73). Catalysed by alpha-ribazole phosphatase: DTO10_11145.
(8) Adenosine-GDP-cobinamide + alpha-Ribazole <=> Cobamide coenzyme. Cobamide coenzyme + GMP <=> Adenosine-GDP-cobinamide + alpha-Ribazole (R05223, EC 2.7.8.26). Catalysed by adenosylcobinamide-GDP ribazoletransferase: cobS (DTO10_11150).

Reaction sequence 13
(1) Malonyl-[acyl-carrier protein] <=> Malonyl-[acp] methyl ester. S-Adenosyl-L-methionine + Malonyl-[acyl-carrier protein] <=> S-Adenosyl-L-homocysteine + Malonyl-[acp] methyl ester (R09543, EC 2.1.1.197). Catalysed by malonyl-CoA O-methyltransferase: bioC (DTO10_14145).
(2) Malonyl-[acp] methyl ester <=> 3-Ketoglutaryl-[acp] methyl ester. Malonyl-[acp] methyl ester + Malonyl-[acyl-carrier protein] <=> 3-Ketoglutaryl-[acp] methyl ester + CO2 + Acyl-carrier protein (R10115, EC 2.3.1.179). Catalysed by 3-oxoacyl-[acyl-carrier-protein] synthase II: fabF.
(3) 3-Ketoglutaryl-[acp] methyl ester <=> 3-Hydroxyglutaryl-[acp] methyl ester. 3-Ketoglutaryl-[acp] methyl ester + NADPH + H+ <=> 3-Hydroxyglutaryl-[acp] methyl ester + NADP+ (R10116, EC 1.1.1.100). Catalysed by 3-oxoacyl-[acyl-carrier protein] reductase: DTO10_01300, DTO10_06810, DTO10_08335, DTO10_19545, fabG, DTO10_20940, DTO10_22425, DTO10_24240, DTO10_25445, DTO10_25835.
(4) 3-Hydroxyglutaryl-[acp] methyl ester <=> Enoylglutaryl-[acp] methyl ester. 3-Hydroxyglutaryl-[acp] methyl ester <=> Enoylglutaryl-[acp] methyl ester + H2O (R10117, EC 4.2.1.59). Catalysed by 3-hydroxyacyl-[acyl-carrier-protein] dehydratase: fabZ.
(5) Enoylglutaryl-[acp] methyl ester <=> Glutaryl-[acp] methyl ester. Enoylglutaryl-[acp] methyl ester + NADPH + H+ <=> Glutaryl-[acp] methyl ester + NADP+ (R10118, EC 1.3.1.10). Catalysed by enoyl-[acyl-carrier protein] reductase I: fabI.
(6) Glutaryl-[acp] methyl ester <=> 3-Ketopimeloyl-[acp] methyl ester. Glutaryl-[acp] methyl ester + Malonyl-[acyl-carrier protein] <=> 3-Ketopimeloyl-[acp] methyl ester + CO2 + Acyl-carrier protein (R10119, EC 2.3.1.179). Catalysed by 3-oxoacyl-[acyl-carrier-protein] synthase II: fabF.
(7) 3-Ketopimeloyl-[acp] methyl ester <=> 3-Hydroxypimeloyl-[acp] methyl ester. 3-Ketopimeloyl-[acp] methyl ester + NADPH + H+ <=> 3-Hydroxypimeloyl-[acp] methyl ester + NADP+ (R10120, EC 1.1.1.100). Catalysed by 3-oxoacyl-[acyl-carrier protein] reductase: DTO10_01300, DTO10_06810, DTO10_08335, DTO10_19545, fabG, DTO10_20940, DTO10_22425, DTO10_24240, DTO10_25445, DTO10_25835.
(8) 3-Hydroxypimeloyl-[acp] methyl ester <=> Enoylpimeloyl-[acp] methyl ester. 3-Hydroxypimeloyl-[acp] methyl ester <=> Enoylpimeloyl-[acp] methyl ester + H2O (R10121, EC 4.2.1.59). Catalysed by 3-hydroxyacyl-[acyl-carrier-protein] dehydratase: fabZ.
(9) Enoylpimeloyl-[acp] methyl ester <=> Pimeloyl-[acyl-carrier protein] methyl ester. Enoylpimeloyl-[acp] methyl ester + NADPH + H+ <=> Pimeloyl-[acyl-carrier protein] methyl ester + NADP+ (R10122, EC 1.3.1.10). Catalysed by enoyl-[acyl-carrier protein] reductase I: fabI.
(10) Pimeloyl-[acyl-carrier protein] methyl ester <=> Pimeloyl-[acyl-carrier protein]. Pimeloyl-[acyl-carrier protein] methyl ester + H2O <=> Pimeloyl-[acyl-carrier protein] + Methanol (R09725, EC 3.1.1.85). Catalysed by pimeloyl-[acyl-carrier protein] methyl ester esterase: DTO10_14150.

Reaction sequence 14
(1) GTP <=> 2,5-Diamino-6-(5-phospho-D-ribosylamino)pyrimidin-4(3H)-one. GTP + 4 H2O <=> Formate + 2,5-Diamino-6-(5-phospho-D-ribosylamino)pyrimidin-4(3H)-one + 2 Orthophosphate (R00425, EC 3.5.4.25). Catalysed by GTP cyclohydrolase II: DTO10_09360, DTO10_21955.
(2) 2,5-Diamino-6-(5-phospho-D-ribosylamino)pyrimidin-4(3H)-one <=> 5-Amino-6-(5'-phosphoribosylamino)uracil. 2,5-Diamino-6-(5-phospho-D-ribosylamino)pyrimidin-4(3H)-one + H2O <=> 5-Amino-6-(5'-phosphoribosylamino)uracil + Ammonia (R03459, EC 3.5.4.26). Catalysed by diaminohydroxyphosphoribosylaminopyrimidine deaminase / 5-amino-6-(5-phosphoribosylamino)uracil reductase: ribD (DTO10_09355).
(3) 5-Amino-6-(5'-phosphoribosylamino)uracil <=> 5-Amino-6-(5'-phospho-D-ribitylamino)uracil. 5-Amino-6-(5'-phospho-D-ribitylamino)uracil + NADP+ <=> 5-Amino-6-(5'-phosphoribosylamino)uracil + NADPH + H+ (R03458, EC 1.1.1.193). Catalysed by diaminohydroxyphosphoribosylaminopyrimidine deaminase / 5-amino-6-(5-phosphoribosylamino)uracil reductase: ribD.
(4) 5-Amino-6-(5'-phospho-D-ribitylamino)uracil <=> 5-Amino-6-(1-D-ribitylamino)uracil. 5-Amino-6-(5'-phospho-D-ribitylamino)uracil + H2O <=> 5-Amino-6-(1-D-ribitylamino)uracil + Orthophosphate (R07280, EC 3.1.3.104). Catalysed by 5-amino-6-(5-phospho-D-ribitylamino)uracil phosphatase: DTO10_00615, DTO10_18555.
(5) New starting compound: D-Ribulose 5-phosphate <=> L-3,4-Dihydroxybutan-2-one 4-phosphate. D-Ribulose 5-phosphate <=> L-3,4-Dihydroxybutan-2-one 4-phosphate + Formate (R07281, EC 4.1.99.12). Catalysed by 3,4-dihydroxy 2-butanone 4-phosphate synthase: ribB (DTO10_14530).
(6) 5-Amino-6-(1-D-ribitylamino)uracil + L-3,4-Dihydroxybutan-2-one 4-phosphate <=> 6,7-Dimethyl-8-(D-ribityl)lumazine. 5-Amino-6-(1-D-ribitylamino)uracil + L-3,4-Dihydroxybutan-2-one 4-phosphate <=> 6,7-Dimethyl-8-(D-ribityl)lumazine + 2 H2O + Orthophosphate (R04457, EC 2.5.1.78). Catalysed by 6,7-dimethyl-8-ribityllumazine synthase: DTO10_14535.
(7) 6,7-Dimethyl-8-(D-ribityl)lumazine <=> Riboflavin. 2 6,7-Dimethyl-8-(D-ribityl)lumazine <=> Riboflavin + 5-Amino-6-(1-D-ribitylamino)uracil (R00066, EC 2.5.1.9). Catalysed by riboflavin synthase: ribE (DTO10_14525).
(8) Riboflavin <=> FMN. ATP + Riboflavin <=> ADP + FMN (R00549, EC 2.7.1.26). Catalysed by riboflavin kinase / FMN adenylyltransferase: DTO10_20825.
(9) FMN <=> FAD. ATP + FMN <=> Diphosphate + FAD (R00161, EC 2.7.7.2). Catalysed by riboflavin kinase / FMN adenylyltransferase: DTO10_20825.

Reaction sequence 15
(1) Oxaloacetate <=> Phosphoenolpyruvate. ATP + Oxaloacetate <=> ADP + Phosphoenolpyruvate + CO2 (R00341, EC 4.1.1.49). Catalysed by phosphoenolpyruvate carboxykinase (ATP): pckA (DTO10_08470).
(2) Phosphoenolpyruvate <=> 2-Phospho-D-glycerate. Reaction R00658 (DTO10_09935), as in step 9 of reaction sequence 9.
(3) 2-Phospho-D-glycerate <=> 3-Phospho-D-glycerate. Reaction R01518 (DTO10_06925, DTO10_09940), as in step 8 of reaction sequence 9.
(4) 3-Phospho-D-glycerate <=> 3-Phospho-D-glyceroyl phosphate. Reaction R01512 (pgk), as in step 7 of reaction sequence 9.
(5) 3-Phospho-D-glyceroyl phosphate <=> D-Glyceraldehyde 3-phosphate. Reaction R01061 (gap, DTO10_04985), as in step 6 of reaction sequence 9. Alternatively: Reaction R01063 (DTO10_04985), as in step 6 of reaction sequence 9.
(6) D-Glyceraldehyde 3-phosphate <=> Glycerone phosphate. Reaction R01015 (DTO10_09945), as in step 5 of reaction sequence 9.
(7) Glycerone phosphate + D-Glyceraldehyde 3-phosphate <=> D-Fructose 1,6-bisphosphate. Reaction R01068 (DTO10_10870, DTO10_16000), as in step 4 of reaction sequence 9.
(8) D-Fructose 1,6-bisphosphate <=> D-Fructose 6-phosphate. D-Fructose 1,6-bisphosphate + H2O <=> D-Fructose 6-phosphate + Orthophosphate (R00762, EC 3.1.3.11). Catalysed by fructose-1,6-bisphosphatase II: glpX (DTO10_10855).

Reaction sequence 16
(1) Chorismate <=> Isochorismate (R01717, EC 5.4.4.2). Catalysed by menaquinone-specific isochorismate synthase: DTO10_08640.
(2) Isochorismate <=> 2-Succinyl-5-enolpyruvyl-6-hydroxy-3-cyclohexene-1-carboxylate. Isochorismate + 2-Oxoglutarate <=> 2-Succinyl-5-enolpyruvyl-6-hydroxy-3-cyclohexene-1-carboxylate + CO2 (R08165, EC 2.2.1.9). Catalysed by 2-succinyl-5-enolpyruvyl-6-hydroxy-3-cyclohexene-1-carboxylate synthase: DTO10_08635.
(3) 2-Succinyl-5-enolpyruvyl-6-hydroxy-3-cyclohexene-1-carboxylate <=> (1R,6R)-6-Hydroxy-2-succinylcyclohexa-2,4-diene-1-carboxylate. 2-Succinyl-5-enolpyruvyl-6-hydroxy-3-cyclohexene-1-carboxylate <=> (1R,6R)-6-Hydroxy-2-succinylcyclohexa-2,4-diene-1-carboxylate + Pyruvate (R08166, EC 4.2.99.20). Catalysed by 2-succinyl-6-hydroxy-2,4-cyclohexadiene-1-carboxylate synthase: menH (DTO10_08630).
(4) (1R,6R)-6-Hydroxy-2-succinylcyclohexa-2,4-diene-1-carboxylate <=> 2-Succinylbenzoate. 2-Succinylbenzoate + H2O <=> (1R,6R)-6-Hydroxy-2-succinylcyclohexa-2,4-diene-1-carboxylate (R04031, EC 4.2.1.113). Catalysed by o-succinylbenzoate synthase: menC (DTO10_08615), menC (DTO10_17195).
(5) 2-Succinylbenzoate <=> 2-Succinylbenzoyl-CoA. ATP + 2-Succinylbenzoate + CoA <=> AMP + Diphosphate + 2-Succinylbenzoyl-CoA (R04030, EC 6.2.1.26). Catalysed by o-succinylbenzoate---CoA ligase: menE (DTO10_08620).
(6) 2-Succinylbenzoyl-CoA <=> 1,4-Dihydroxy-2-naphthoyl-CoA. 2-Succinylbenzoyl-CoA <=> 1,4-Dihydroxy-2-naphthoyl-CoA + H2O (R07263, EC 4.1.3.36). Catalysed by naphthoate synthase: DTO10_08625.
(7) 1,4-Dihydroxy-2-naphthoyl-CoA <=> 1,4-Dihydroxy-2-naphthoate. 1,4-Dihydroxy-2-naphthoyl-CoA + H2O <=> 1,4-Dihydroxy-2-naphthoate + CoA (R07262, EC 3.1.2.28). Catalysed by 1,4-dihydroxy-2-naphthoyl-CoA hydrolase: DTO10_09340.

This pathway is Metabolic pathways - Peribacillus butanolivorans.
KEGG pathway pbut01100
